Gut microbiome atlas model msp_0059: Pantothenate and CoA biosynthesis
Organism: Barnesiella intestinihominis (metagenomic species pangenome msp_0059)
12 reactions.
The model file names no subsystems; reactions are grouped by the subsystem or pathway that their identifiers have in BiGG, VMH, KEGG or MetaCyc, so a group may be only a fragment of its pathway.

- 2 Pyruvate + H+ => CO2 + ALCTT in the cytosol. 2-Acetolactate pyruvate-lyase (carboxylating) (EC 2.2.1.6, 4.1.3.18), no gene assigned.
- NADPH + H+ + ALCTT => NADP + 2,3-Dihydroxy-isovalerate in the cytosol. 2,3-Dihydroxy-3-methylbutanoate:NADP+ oxidoreductase (isomerizing) (EC 1.1.1.86), no gene assigned.
- 2,3-Dihydroxy-isovalerate => H2O + 3-Methyl-2-oxobutanoate in the cytosol. 2,3-Dihydroxy-3-methylbutanoate hydro-lyase (EC 4.2.1.9), no gene assigned.
- H2O + 3-Methyl-2-oxobutanoate + 5-10-Methylenetetrahydrofolate <=> Tetrahydrofolate + 2-Dehydropantoate in the cytosol. 5,10-Methylenetetrahydrofolate:3-methyl-2-oxobutanoate (EC 2.1.2.11), no gene assigned.
- NADPH + H+ + 2-Dehydropantoate => NADP + Pantoate in the cytosol. (R)-Pantoate:NADP+ 2-oxidoreductase (EC 1.1.1.169), no gene assigned.
- ATP + Pantetheine => ADP + Phosphopantetheine in the cytosol. ATP:pantothenate 4'-phosphotransferase (EC 2.7.1.33, 2.7.1.34), no gene assigned.
- ATP + Phosphopantetheine <=> PPi + Dephospho-CoA in the cytosol. ATP:pantetheine-4'-phosphate adenylyltransferase (EC 2.7.7.3), no gene assigned.
- ATP + Dephospho-CoA => ADP + CoA in the cytosol. ATP:dephospho-CoA 3'-phosphotransferase (EC 2.7.1.24), no gene assigned.
- ATP + N-Pantothenoylcysteine <=> ADP + (R)-4'-Phosphopantothenoyl-L-cysteine in the cytosol. ATP:pantothenate 4'-phosphotransferase (EC 2.7.1.33), no gene assigned.
- H+ + (R)-4'-Phosphopantothenoyl-L-cysteine => CO2 + Phosphopantetheine in the cytosol. N-[(R)-4'-Phosphopantothenoyl]-L-cysteine carboxy-lyase (EC 4.1.1.36), no gene assigned.
- ATP + PAN => ADP + 4-phosphopantothenate in the cytosol. ATP:pantothenate 4'-phosphotransferase (EC 2.7.1.33), no gene assigned.
- CTP + L-Cysteine + 4-phosphopantothenate => PPi + CMP + (R)-4'-Phosphopantothenoyl-L-cysteine in the cytosol. phosphopantothenate-cysteine ligase (EC 6.3.2.5), no gene assigned.